palmitate biosynthesis I (type I fatty acid synthase) in an organism or community that the file does not name
Subsystem of SGB_021 (petemeng/metagenomics-best-practices), a genome-scale metabolic model of an organism or community that the file does not name. It holds 40 reactions and 11 genes.

1. Butyryl-[acyl-carrier protein]:malonyl-CoA C-acyltransferase(decarboxylating, oxoacyl- and enoyl-reducing), EC 2.3.1.85, 2.3.1.86
   H+ + NADH + But-2-enoyl-[acyl-carrier protein] -> NAD + Butyryl-ACP  (cytosol)
   Genes: SGB_021__k141_27401_2 or SGB_021__k141_35633_4 or SGB_021__k141_46679_37

2. butyryl-[acyl-carrier protein]:malonyl-[acyl-carrier-protein] C-acyltransferase (decarboxylating), EC 2.3.1.179, 2.3.1.41
   H+ + Butyryl-ACP + Malonyl-acyl-carrierprotein- -> CO2 + 3-Oxohexanoyl-[acp] + ACP  (cytosol)
   Genes: SGB_021__k141_23862_4 or SGB_021__k141_27401_2 or SGB_021__k141_27481_9 or SGB_021__k141_35633_4 or SGB_021__k141_41678_6 or SGB_021__k141_43557_2 or SGB_021__k141_55030_17

3. (3R)-3-Hydroxyhexanoyl-[acyl-carrier-protein]:NADP+ oxidoreductase, EC 2.3.1.85, 2.3.1.86
   NADP + D-3-Hydroxyhexanoyl-[acp] <-> H+ + NADPH + 3-Oxohexanoyl-[acp]  (cytosol)
   Genes: SGB_021__k141_27401_2 or SGB_021__k141_35633_4

4. acetyl-CoA:[acyl-carrier-protein] S-acetyltransferase, EC 2.3.1.180
   Acetyl-CoA + ACP <-> CoA + Acetyl-ACP  (cytosol)
   Genes: SGB_021__k141_27401_2 or SGB_021__k141_35633_4 or SGB_021__k141_43557_2

5. Acyl-[acyl-carrier-protein]:malonyl-[acyl-carrier-protein] C-acyltransferase (decarboxylating), EC 2.3.1.179, 2.3.1.41
   H+ + Malonyl-acyl-carrierprotein- + Acetyl-ACP -> CO2 + Acetoacetyl-ACP + ACP  (cytosol)
   Genes: SGB_021__k141_23862_4 or SGB_021__k141_27401_2 or SGB_021__k141_27481_9 or SGB_021__k141_35633_4 or SGB_021__k141_41678_6 or SGB_021__k141_43557_2 or SGB_021__k141_55030_17

6. (3R)-3-Hydroxybutanoyl-[acyl-carrier protein]:NADP+ oxidoreductase, EC 2.3.1.85, 2.3.1.86
   NADP + (R)-3-Hydroxybutanoyl-[acyl-carrier protein] <-> H+ + NADPH + Acetoacetyl-ACP  (cytosol)
   Genes: SGB_021__k141_27401_2 or SGB_021__k141_35633_4

7. Malonyl-CoA:[acyl-carrier-protein] S-malonyltransferase, EC 2.3.1.85, 2.3.1.86
   Malonyl-CoA + ACP -> CoA + Malonyl-acyl-carrierprotein-  (cytosol)
   Genes: SGB_021__k141_27401_2 or SGB_021__k141_35633_4 or SGB_021__k141_41678_9

8. Octanoyl-[acyl-carrier protein]:malonyl-[acyl-carrier-protein] C-acyltransferase (decarboxylating), EC 2.3.1.179, 2.3.1.41
   H+ + Octanoyl-ACP + Malonyl-acyl-carrierprotein- -> CO2 + 3-oxodecanoyl-acp + ACP  (cytosol)
   Genes: SGB_021__k141_23862_4 or SGB_021__k141_27401_2 or SGB_021__k141_27481_9 or SGB_021__k141_35633_4 or SGB_021__k141_41678_6 or SGB_021__k141_43557_2 or SGB_021__k141_55030_17

9. (3R)-3-Hydroxydecanoyl-[acyl-carrier-protein]:NADP+ oxidoreductase, EC 2.3.1.85, 2.3.1.86
   H+ + NADPH + 3-oxodecanoyl-acp -> NADP + (R)-3-Hydroxydecanoyl-[acyl-carrier protein]  (cytosol)
   Genes: SGB_021__k141_27401_2 or SGB_021__k141_35633_4

10. (3R)-3-Hydroxybutanoyl-[acyl-carrier-protein] hydro-lyase, EC 2.3.1.85, 2.3.1.86
   (R)-3-Hydroxydecanoyl-[acyl-carrier protein] <-> H2O + (2E)-Decenoyl-[acp]  (cytosol)
   Genes: SGB_021__k141_27401_2 or SGB_021__k141_35633_4

11. Decanoyl-[acyl-carrier protein]:malonyl-CoA C-acyltransferase(decarboxylating, oxoacyl- and enoyl-reducing), EC 2.3.1.85, 2.3.1.86
   H+ + NADH + (2E)-Decenoyl-[acp] -> NAD + Decanoyl-ACP  (cytosol)
   Genes: SGB_021__k141_27401_2 or SGB_021__k141_35633_4 or SGB_021__k141_46679_37

12. Decanoyl-[acyl-carrier protein]:malonyl-[acyl-carrier-protein] C-acyltransferase (decarboxylating), EC 2.3.1.179, 2.3.1.41
   H+ + Decanoyl-ACP + Malonyl-acyl-carrierprotein- -> CO2 + 3-oxododecanoyl-acp + ACP  (cytosol)
   Genes: SGB_021__k141_23862_4 or SGB_021__k141_27401_2 or SGB_021__k141_27481_9 or SGB_021__k141_35633_4 or SGB_021__k141_41678_6 or SGB_021__k141_43557_2 or SGB_021__k141_55030_17

13. (3R)-3-Hydroxydodecanoyl-[acyl-carrier-protein]:NADP+ oxidoreductase, EC 2.3.1.85, 2.3.1.86
   NADP + D-3-Hydroxydodecanoyl-[acp] <-> H+ + NADPH + 3-oxododecanoyl-acp  (cytosol)
   Genes: SGB_021__k141_27401_2 or SGB_021__k141_35633_4

14. fatty-acyl-ACP hydrolase, EC 3.1.2.14
   H2O + Decanoyl-ACP -> H+ + ACP + Decanoate  (cytosol)

15. Decanoyl-[acyl-carrier protein]:malonyl-CoA C-acyltransferase(decarboxylating, oxoacyl- and enoyl-reducing and thioester-hydrolysing), EC 2.3.1.85, 2.3.1.86
   H+ + NADPH + (2E)-Decenoyl-[acp] -> NADP + Decanoyl-ACP  (cytosol)
   Genes: SGB_021__k141_27401_2 or SGB_021__k141_35633_4

16. Tetradecanoyl-[acyl-carrier protein]:malonyl-[acyl-carrier-protein] C-acyltransferase (decarboxylating), EC 2.3.1.179, 2.3.1.41
   H+ + Myristoyl-ACP + Malonyl-acyl-carrierprotein- -> CO2 + 3-oxohexadecanoyl-acp + ACP  (cytosol)
   Genes: SGB_021__k141_23862_4 or SGB_021__k141_27401_2 or SGB_021__k141_27481_9 or SGB_021__k141_35633_4 or SGB_021__k141_41678_6 or SGB_021__k141_43557_2 or SGB_021__k141_55030_17

17. (3R)-3-Hydroxypalmitoyl-[acyl-carrier-protein]:NADP+ oxidoreductase, EC 2.3.1.85, 2.3.1.86
   NADP + R-3-hydroxypalmitoyl-acyl-carrierprotein- <-> H+ + NADPH + 3-oxohexadecanoyl-acp  (cytosol)
   Genes: SGB_021__k141_27401_2 or SGB_021__k141_35633_4

18. dodecanoyl-[acyl-carrier-protein]:malonyl-[acyl-carrier-protein] C-acyltransferase (decarboxylating), EC 2.3.1.179, 2.3.1.41
   H+ + Dodecanoyl-ACP + Malonyl-acyl-carrierprotein- -> CO2 + 3-oxotetradecanoyl-acp + ACP  (cytosol)
   Genes: SGB_021__k141_23862_4 or SGB_021__k141_27401_2 or SGB_021__k141_27481_9 or SGB_021__k141_35633_4 or SGB_021__k141_41678_6 or SGB_021__k141_43557_2 or SGB_021__k141_55030_17

19. (3R)-3-Hydroxytetradecanoyl-[acyl-carrier-protein]:NADP+ oxidoreductase, EC 2.3.1.85, 2.3.1.86
   NADP + HMA <-> H+ + NADPH + 3-oxotetradecanoyl-acp  (cytosol)
   Genes: SGB_021__k141_27401_2 or SGB_021__k141_35633_4

20. hexanoyl-[acyl-carrier protein]:malonyl-[acyl-carrier-protein] C-acyltransferase (decarboxylating), EC 2.3.1.179, 2.3.1.41
   H+ + Hexanoyl-ACP + Malonyl-acyl-carrierprotein- -> CO2 + 3-oxooctanoyl-acp + ACP  (cytosol)
   Genes: SGB_021__k141_23862_4 or SGB_021__k141_27401_2 or SGB_021__k141_27481_9 or SGB_021__k141_35633_4 or SGB_021__k141_41678_6 or SGB_021__k141_43557_2 or SGB_021__k141_55030_17

21. (3R)-3-Hydroxyoctanoyl-[acyl-carrier-protein]:NADP+ oxidoreductase, EC 2.3.1.85, 2.3.1.86
   NADP + (R)-3-Hydroxyoctanoyl-[acyl-carrier protein] <-> H+ + NADPH + 3-oxooctanoyl-acp  (cytosol)
   Genes: SGB_021__k141_27401_2 or SGB_021__k141_35633_4

22. Dodecanoyl-[acyl-carrier protein]:malonyl-CoA C-acyltransferase(decarboxylating, oxoacyl- and enoyl-reducing), EC 2.3.1.85, 2.3.1.86
   H+ + NADH + (2E)-Dodecenoyl-[acp] -> NAD + Dodecanoyl-ACP  (cytosol)
   Genes: SGB_021__k141_27401_2 or SGB_021__k141_35633_4 or SGB_021__k141_46679_37

23. Dodecanoyl-[acyl-carrier-protein] hydrolase, EC 3.1.2.21
   H2O + Dodecanoyl-ACP -> H+ + ACP + ddca  (cytosol)
   Genes: SGB_021__k141_18055_18 or SGB_021__k141_29834_11

24. (3R)-3-Hydroxybutanoyl-[acyl-carrier-protein] hydro-lyase, EC 2.3.1.85, 2.3.1.86
   D-3-Hydroxyhexanoyl-[acp] <-> H2O + (2E)-Hexenoyl-[acp]  (cytosol)
   Genes: SGB_021__k141_27401_2 or SGB_021__k141_35633_4

25. Hexanoyl-[acyl-carrier protein]:malonyl-CoA C-acyltransferase(decarboxylating, oxoacyl- and enoyl-reducing), EC 2.3.1.85, 2.3.1.86
   H+ + NADH + (2E)-Hexenoyl-[acp] -> NAD + Hexanoyl-ACP  (cytosol)
   Genes: SGB_021__k141_27401_2 or SGB_021__k141_35633_4 or SGB_021__k141_46679_37

26. Hexanoyl-[acyl-carrier protein]:oxoacyl- and enoyl-reducing and thioester-hydrolysing), EC 2.3.1.85, 2.3.1.86
   H+ + NADPH + (2E)-Hexenoyl-[acp] -> NADP + Hexanoyl-ACP  (cytosol)
   Genes: SGB_021__k141_27401_2 or SGB_021__k141_35633_4

27. (3R)-3-Hydroxypalmitoyl-[acyl-carrier-protein] hydro-lyase, EC 2.3.1.85, 2.3.1.86
   R-3-hydroxypalmitoyl-acyl-carrierprotein- <-> H2O + (2E)-Hexadecenoyl-[acp]  (cytosol)
   Genes: SGB_021__k141_27401_2 or SGB_021__k141_35633_4

28. Hexadecanoyl-[acyl-carrier protein]:malonyl-CoA C-acyltransferase(decarboxylating, oxoacyl- and enoyl-reducing), EC 2.3.1.85, 2.3.1.86
   H+ + NADH + (2E)-Hexadecenoyl-[acp] -> NAD + hexadecanoyl-acp  (cytosol)
   Genes: SGB_021__k141_27401_2 or SGB_021__k141_35633_4 or SGB_021__k141_46679_37

29. Hexadecanoyl-[acyl-carrier protein:malonyl-CoA C-acyltransferase(decarboxylating, oxoacyl- and enoyl-reducing and thioester-hydrolysing), EC 2.3.1.85, 2.3.1.86
   H+ + NADPH + (2E)-Hexadecenoyl-[acp] -> NADP + hexadecanoyl-acp  (cytosol)
   Genes: SGB_021__k141_27401_2 or SGB_021__k141_35633_4

30. (3R)-3-Hydroxybutanoyl-[acyl-carrier-protein] hydro-lyase, EC 2.3.1.85, 2.3.1.86
   (R)-3-Hydroxyoctanoyl-[acyl-carrier protein] -> H2O + (2E)-Octenoyl-[acp]  (cytosol)
   Genes: SGB_021__k141_27401_2 or SGB_021__k141_35633_4

31. Octanoyl-[acyl-carrier protein]:malonyl-CoA C-acyltransferase(decarboxylating, oxoacyl- and enoyl-reducing), EC 2.3.1.85, 2.3.1.86
   H+ + NADH + (2E)-Octenoyl-[acp] -> NAD + Octanoyl-ACP  (cytosol)
   Genes: SGB_021__k141_27401_2 or SGB_021__k141_35633_4 or SGB_021__k141_46679_37

32. fatty-acyl-ACP hydrolase, EC 3.1.2.14
   H2O + Octanoyl-ACP -> H+ + ACP + octanoate  (cytosol)

33. Octanoyl-[acyl-carrier protein]:malonyl-CoA C-acyltransferase(decarboxylating, oxoacyl- and enoyl-reducing and thioester-hydrolysing), EC 2.3.1.85, 2.3.1.86
   H+ + NADPH + (2E)-Octenoyl-[acp] -> NADP + Octanoyl-ACP  (cytosol)
   Genes: SGB_021__k141_27401_2 or SGB_021__k141_35633_4

34. (3R)-3-Hydroxypalmitoyl-[acyl-carrier-protein] hydro-lyase, EC 2.3.1.85, 2.3.1.86
   HMA <-> H2O + (2E)-Tetradecenoyl-[acp]  (cytosol)
   Genes: SGB_021__k141_27401_2 or SGB_021__k141_35633_4

35. Tetradecanoyl-[acyl-carrier protein]:malonyl-CoA C-acyltransferase(decarboxylating, oxoacyl- and enoyl-reducing), EC 2.3.1.85, 2.3.1.86
   H+ + NADH + (2E)-Tetradecenoyl-[acp] -> NAD + Myristoyl-ACP  (cytosol)
   Genes: SGB_021__k141_27401_2 or SGB_021__k141_35633_4 or SGB_021__k141_46679_37

36. fatty-acyl-ACP hydrolase, EC 3.1.2.14
   H2O + Myristoyl-ACP -> H+ + ACP + Myristic acid  (cytosol)

37. Tetradecanoyl-[acyl-carrier protein]:malonyl-CoA C-acyltransferase(decarboxylating, oxoacyl- and enoyl-reducing and thioester-hydrolysing), EC 2.3.1.85, 2.3.1.86
   H+ + NADPH + (2E)-Tetradecenoyl-[acp] -> NADP + Myristoyl-ACP  (cytosol)
   Genes: SGB_021__k141_27401_2 or SGB_021__k141_35633_4

38. Dodecanoyl-[acyl-carrier protein]: malonyl-CoA C-acyltransferase(decarboxylating, oxoacyl- and enoyl-reducing and thioester-hydrolysing), EC 2.3.1.85, 2.3.1.86
   H+ + NADPH + (2E)-Dodecenoyl-[acp] -> NADP + Dodecanoyl-ACP  (cytosol)
   Genes: SGB_021__k141_27401_2 or SGB_021__k141_35633_4

39. fatty-acyl-ACP hydrolase, EC 3.1.2.14
   H2O + Octadecanoyl-ACP -> H+ + ACP + ocdca  (cytosol)

40. RXN-9548, EC 3.1.2.14
   H2O + Stearoyl-[acyl-carrier protein] -> H+ + ACP + ocdca  (cytosol)